One subsystem of 585528.19 (emmamglass/Gardnerella_Pangenome), a genome-scale metabolic model of Gardnerella vaginalis ATCC 14018 = JCM 11026: 6 reactions and 10 genes.
The model file names no subsystems; reactions are grouped by the subsystem or pathway that their identifiers have in BiGG, VMH, KEGG or MetaCyc, so a group may be only a fragment of its pathway.
Identifiers like vei:Veis_0353 are KEGG genes, often of other species, which seem to stand in for this genome's matching genes.

reaction | equation | compartment | EC | gene rule | PMID
2-phenylacetamide amidohydrolase | 2-Phenylacetamide + H2O + H+ <-> PACT + NH3 | cytosol | 3.5.1.4 | vei:Veis_0353 or lagg:B0E33_10030 | -
Phenylacetate-Coa Ligase | ATP + CoA + PACT -> Phenylacetyl-CoA + PPi + AMP + 2 H+ | cytosol | 6.2.1.30 | dwd:DSCW_47150 or dalk:DSCA_28400 or dov:DSCO28_35770 | -
Phenylalanine Transaminase | L-Glutamate + Phenylpyruvate <-> 2-Oxoglutarate + L-Phenylalanine | cytosol | 2.6.1.1, 2.6.1.5, 2.6.1.57 | gvg:HMPREF0421_21299 or gvg:HMPREF0421_20325 | -
Acetaldehyde Dehydrogenase (Acetylating) | Acetaldehyde + NAD + CoA <-> NADH + Acetyl-CoA + H+ | cytosol | 1.2.1.10 | gvg:HMPREF0421_21285 | -
N-Benzoylglycine amidohydrolase | Hippurate + H2O <-> Glycine + Benzoate | cytosol | 3.5.1.32 | spe:Spro_3206 | -
Phenylpyruvate keto-enol-isomerase | Phenylpyruvate <-> enol-Phenylpyruvate | cytosol | 5.3.2.1 | nop:Nos7524_1812 | -

Subsystem: Phenylalanine metabolism